Glycerophospholipid metabolism in Lactobacillus acidophilus
Subsystem of Lactobacillus acidophilus strain MN-BM-F01 (Tjmoutinho/Lactobacillus), a genome-scale metabolic model of Lactobacillus acidophilus. It holds 9 reactions and 14 genes.
The model file names no subsystems; reactions are grouped by the subsystem or pathway that their identifiers have in BiGG, VMH, KEGG or MetaCyc, so a group may be only a fragment of its pathway.

- H2O + Glycerophosphocholine → H+ + Glycerol-3-phosphate + Choline in the cytosol. sn-Glycero-3-phosphocholine glycerophosphohydrolase (EC 3.1.4.2, 3.1.4.46), encoded by 1579__SBML_DOT!SBML_DOT__peg_._1785 or 1579__SBML_DOT!SBML_DOT__peg_._1788.
- NADP + Glycerol-3-phosphate ⇌ NADPH + H+ + Glycerone-phosphate in the cytosol. sn-Glycerol-3-phosphate:NADP+ 2-oxidoreductase (EC 1.1.1.94), encoded by (1579__SBML_DOT!SBML_DOT__peg_._1823 or 1579__SBML_DOT!SBML_DOT__peg_._1850 or 1579__SBML_DOT!SBML_DOT__peg_._581) or (1579__SBML_DOT!SBML_DOT__peg_._1823 or 1579__SBML_DOT!SBML_DOT__peg_._1850 or 1579__SBML_DOT!SBML_DOT__peg_._581).
- NAD + Glycerol-3-phosphate ⇌ NADH + H+ + Glycerone-phosphate in the cytosol. sn-Glycerol-3-phosphate:NAD+ 2-oxidoreductase (EC 1.1.1.8, 1.1.1.94), encoded by (1579__SBML_DOT!SBML_DOT__peg_._1823 or 1579__SBML_DOT!SBML_DOT__peg_._1850 or 1579__SBML_DOT!SBML_DOT__peg_._581) or (1579__SBML_DOT!SBML_DOT__peg_._1823 or 1579__SBML_DOT!SBML_DOT__peg_._1850 or 1579__SBML_DOT!SBML_DOT__peg_._581).
- Glycerone-phosphate + Acyl-CoA ⇌ CoA + Acylglycerone phosphate in the cytosol. Acyl-CoA:glycerone-phosphate O-acyltransferase (EC 2.3.1.42), encoded by 1579__SBML_DOT!SBML_DOT__peg_._1126 or 1579__SBML_DOT!SBML_DOT__peg_._1127 or 1579__SBML_DOT!SBML_DOT__peg_._1128 or 1579__SBML_DOT!SBML_DOT__peg_._1390 or 1579__SBML_DOT!SBML_DOT__peg_._97.
- H2O + Glycerophosphoethanolamine ⇌ H+ + Glycerol-3-phosphate + Aminoethanol in the cytosol. sn-Glycero-3-phosphoethanolamine glycerophosphohydrolase (EC 3.1.4.2, 3.1.4.46), encoded by 1579__SBML_DOT!SBML_DOT__peg_._1785 or 1579__SBML_DOT!SBML_DOT__peg_._1788.
- CTP + Glycerol-3-phosphate ⇌ PPi + CDPglycerol in the cytosol. CTP:sn-glycerol-3-phosphate cytidylyltransferase (EC 2.7.7.39), encoded by 1579__SBML_DOT!SBML_DOT__peg_._1804.
- Aminoethanol ⇌ NH3 + Acetaldehyde in the cytosol. ethanolamine ammonia-lyase (acetaldehyde-forming) (EC 4.3.1.7), encoded by 1579__SBML_DOT!SBML_DOT__peg_._1378.
- ATP + Choline ⇌ ADP + H+ + Phosphocholine in the cytosol. ATP:choline phosphotransferase (EC 2.7.1.32), encoded by 1579__SBML_DOT!SBML_DOT__peg_._932.
- CTP + Phosphoethanolamine ⇌ PPi + CDPethanolamine in the cytosol. CTP:ethanolamine-phosphate cytidylyltransferase (EC 2.7.7.14), encoded by 1579__SBML_DOT!SBML_DOT__peg_._1427.